AGORA2 Escherichia coli MS 200 1: Aminosugar metabolism
Organism: Escherichia coli MS 200 1
18 reactions and 31 genes.

1. N-Acetylneuraminate lyase, EC 4.1.3.3
   N-acetylneuraminate → N-acetyl-D-mannosamine + Pyruvate  (cytosol)
   Genes: (WP_000224714.1 or HMPREF9553_RS17120) or (HMPREF9553_RS17120 or WP_000224714.1)

2. N-Acetyl-D-Mannosamine Kinase, EC 2.7.1.60
   N-acetyl-D-mannosamine + ATP → N-acetyl-D-mannosamine 6-phosphate(2-) + ADP + H+  (cytosol)
   Genes: HMPREF9553_RS17105 or WP_000209059.1

3. N-acetylmannosamine 6-phosphate epimerase, EC 5.1.3.9
   N-acetyl-D-mannosamine 6-phosphate(2-) ⇌ N-acetyl-D-glucosamine 6-phosphate(2-)  (cytosol)
   Genes: HMPREF9553_RS17110

4. Phosphoacetylglucosamine Mutase, EC 5.4.2.3
   N-acetyl-D-glucosamine 6-phosphate(2-) ⇌ N-Acetyl-D-glucosamine 1-phosphate  (cytosol)
   Genes: WP_000816460.1 or HMPREF9553_RS12265 or WP_000090648.1

5. UDP-N-Acetylglucosamine Diphosphorylase, EC 2.7.7.23
   N-Acetyl-D-glucosamine 1-phosphate + H+ + UTP → Diphosphate + UDP-N-acetyl-alpha-D-glucosamine(2-)  (cytosol)
   Genes: 749550.3.2391_5_4.peg

6. UDP-N-acetylglucosamine 2-epimerase, EC 5.1.3.14
   UDP-N-acetyl-alpha-D-glucosamine(2-) ⇌ UDP-N-acetyl-D-mannosamine  (cytosol)
   Genes: HMPREF9553_RS17820

7. UDP-N-acetyl-D-mannosamine oxidoreductase, EC 1.1.1.336
   H2O + 2 NAD+ + UDP-N-acetyl-D-mannosamine → 3 H+ + 2 NADH + UDP-N-acetyl-D-mannosaminouronate  (cytosol)
   Genes: WP_000006612.1 or HMPREF9553_RS17815

8. UDP-N-acetyl-D-glucosamine 2-epimerase (Hydrolysis), EC 3.2.1.183, 5.1.3.14, 5.1.3.7
   H2O + UDP-N-acetyl-alpha-D-glucosamine(2-) ⇌ N-acetyl-D-mannosamine + H+ + UDP  (cytosol)
   Genes: HMPREF9553_RS17820

9. N-Acetyl-D-mannosamine 6-phosphate hydrolase
   N-acetyl-D-mannosamine + phosphate ⇌ N-acetyl-D-mannosamine 6-phosphate(2-) + H2O  (cytosol)
   Genes: WP_001298457.1

10. UDP-N-Acetylglucosamine 4-Epimerase, EC 5.1.3.7
   UDP-N-acetyl-alpha-D-glucosamine(2-) ⇌ UDP-N-acetyl-D-galactosamine(2-)  (cytosol)
   Genes: HMPREF9553_RS06090 or (WP_001265443.1 or HMPREF9553_RS15005 or HMPREF9553_RS06090 or HMPREF9553_RS05220)

11. UDP-N-acetylglucosamine acyltransferase, EC 2.3.1.129
   (R)-3-Hydroxytetradecanoyl-[acyl-carrier protein] + UDP-N-acetyl-alpha-D-glucosamine(2-) ⇌ acyl carrier protein + UDP-3-O-(3-hydroxytetradecanoyl)-N-acetylglucosamine  (cytosol)
   Genes: WP_000565966.1 or HMPREF9553_RS11275

12. UDP-N-acetylglucosamine 1-carboxyvinyltransferase (EC 2.5.1.7)
   Phosphoenolpyruvate + UDP-N-acetyl-alpha-D-glucosamine(2-) ⇌ phosphate + UDP-N-acetyl-3-O-(1-carboxyvinyl)-D-glucosamine  (cytosol)
   Genes: WP_000357259.1 or HMPREF9553_RS16975

13. N-Acetylglucosamine-6-Phosphate Deacetylase, EC 3.5.1.25
   N-acetyl-D-glucosamine 6-phosphate(2-) + H2O → Acetate + D-Glucosamine 6-phosphate  (cytosol)
   Genes: WP_000271154.1 or WP_001298321.1 or HMPREF9553_RS02140

14. Glucosamine-6-Phosphate Deaminase, EC 3.5.99.6
   D-Glucosamine 6-phosphate + H2O → D-Fructose 6-phosphate + Ammonium  (cytosol)
   Genes: WP_000766886.1 or HMPREF9553_RS02145 or WP_001237072.1

15. Glutamine-Fructose-6-Phosphate Transaminase, EC 2.6.1.16
   D-Fructose 6-phosphate + L-glutamine → D-Glucosamine 6-phosphate + L-glutamate  (cytosol)
   Genes: 749550.3.2390.peg

16. Hexosaminidase, EC 3.2.1.52
   N,N-diacetylchitobiose + H2O ⇌ 2 N-acetyl-D-glucosamine  (cytosol)
   Genes: WP_000529298.1

17. UDPglucosamine 4-epimerase
   UDP-glucosamine ⇌ UDP-galactosamine  (cytosol)
   Genes: HMPREF9553_RS06090 or HMPREF9553_RS05220 or HMPREF9553_RS15005 or WP_001265443.1

18. Hexokinase (D-Glucosamine:ATP), EC 2.7.1.1, 2.7.1.8
   ATP + D-Glucosamine → ADP + D-Glucosamine 6-phosphate + H+  (cytosol)
   Genes: WP_001297907.1 or HMPREF9553_RS15615

Genes: WP_000816460.1, HMPREF9553_RS12265, WP_000090648.1, WP_000224714.1, HMPREF9553_RS17120, WP_000271154.1, WP_001298321.1, HMPREF9553_RS02140, WP_000529298.1, HMPREF9553_RS17110, HMPREF9553_RS17105, WP_000209059.1, WP_001298457.1, HMPREF9553_RS06090, HMPREF9553_RS05220, HMPREF9553_RS15005, WP_001265443.1, WP_000766886.1, HMPREF9553_RS02145, WP_001237072.1, 749550.3.2390.peg, WP_001297907.1, HMPREF9553_RS15615, WP_000006612.1, HMPREF9553_RS17815, HMPREF9553_RS17820, WP_000565966.1, HMPREF9553_RS11275, WP_000357259.1, HMPREF9553_RS16975, 749550.3.2391_5_4.peg